AGORA2 Escherichia coli KTE104: Aminobenzoate degradation
Organism: Escherichia coli KTE104
4 reactions and 6 genes.

1. 4 hydroxybenzoate carboxy lyase phenol forming (4HBZCL)
   4-hydroxybenzoate + H+ <-> CO2 + Phenol  (cytosol)
   Genes: WI5_RS02565

2. 4-Nitrophenyl phosphate phosphohydrolase (4NTPPH2), EC 3.1.3.1, 3.1.3.2, 3.1.3.41
   4-nitrophenyl phosphate(2-) + H2O -> H+ + phosphate + 4-Hydroxynitrobenzene, p-Nitrophenol  (cytosol)
   Genes: (WI5_RS01070 or WP_000814404.1) or WP_000114252.1

3. ATP:anthranilate N-adenylyltransferase (AAT)
   anthranilate + ATP <-> N-Adenylylanthranilate + Diphosphate  (cytosol)
   Genes: WI5_RS16960

4. Acylamide aminohydrolase (BZAMAH), EC 3.5.1.4
   Benzamide + H2O -> benzoate + Ammonium  (cytosol)
   Genes: WI5_RS04765

Genes: WI5_RS02565, WI5_RS01070, WP_000814404.1, WP_000114252.1, WI5_RS16960, WI5_RS04765